A KEGG organism pathway
Organism: Desulfarculus baarsii (Prokaryotes > Bacteria > Thermodesulfobacteriota > Desulfarculus)
The steps and any description are KEGG's general ones. This genome's genes are matched to them by orthology.

[Reaction sequence 1]
1. Pyruvate => (S)-2-Acetolactate. (S)-2-Acetolactate + CO2 <=> 2 Pyruvate (R00226, EC 2.2.1.6). Catalysed by acetolactate synthase I/II/III large subunit: Deba_0336; acetolactate synthase I/III small subunit: Deba_0337.
2. (S)-2-Acetolactate <=> 3-Hydroxy-3-methyl-2-oxobutanoic acid (R05071, EC 1.1.1.86). Catalysed by ketol-acid reductoisomerase: Deba_0338.
3. 3-Hydroxy-3-methyl-2-oxobutanoic acid => (R)-2,3-Dihydroxy-3-methylbutanoate. (R)-2,3-Dihydroxy-3-methylbutanoate + NADP+ <=> 3-Hydroxy-3-methyl-2-oxobutanoic acid + NADPH + H+ (R04440, EC 1.1.1.86). Catalysed by ketol-acid reductoisomerase: Deba_0338.
Alternative to steps 2-3: (S)-2-Acetolactate => (R)-2,3-Dihydroxy-3-methylbutanoate. (R)-2,3-Dihydroxy-3-methylbutanoate + NADP+ <=> (S)-2-Acetolactate + NADPH + H+ (R04439, EC 1.1.1.86). Catalysed by ketol-acid reductoisomerase: Deba_0338.
4. (R)-2,3-Dihydroxy-3-methylbutanoate => 3-Methyl-2-oxobutanoic acid. (R)-2,3-Dihydroxy-3-methylbutanoate <=> 3-Methyl-2-oxobutanoic acid + H2O (R04441, EC 4.2.1.9). Catalysed by dihydroxy-acid dehydratase: Deba_0335.
5. 3-Methyl-2-oxobutanoic acid <=> L-Valine. L-Valine + 2-Oxoglutarate <=> 3-Methyl-2-oxobutanoic acid + L-Glutamate (R01214, EC 2.6.1.42). Catalysed by branched-chain amino acid aminotransferase: Deba_0847.
6. New starting compound: 2-Oxobutanoate => (S)-2-Aceto-2-hydroxybutanoate. Pyruvate + 2-Oxobutanoate <=> (S)-2-Aceto-2-hydroxybutanoate + CO2 (R08648, EC 2.2.1.6). Catalysed by acetolactate synthase I/II/III large subunit: Deba_0336; acetolactate synthase I/III small subunit: Deba_0337.
7. (S)-2-Aceto-2-hydroxybutanoate <=> (R)-3-Hydroxy-3-methyl-2-oxopentanoate (R05069, EC 1.1.1.86). Catalysed by ketol-acid reductoisomerase: Deba_0338.
8. (R)-3-Hydroxy-3-methyl-2-oxopentanoate => (R)-2,3-Dihydroxy-3-methylpentanoate. (R)-2,3-Dihydroxy-3-methylpentanoate + NADP+ <=> (R)-3-Hydroxy-3-methyl-2-oxopentanoate + NADPH + H+ (R05068, EC 1.1.1.86). Catalysed by ketol-acid reductoisomerase: Deba_0338.
9. (R)-2,3-Dihydroxy-3-methylpentanoate => (S)-3-Methyl-2-oxopentanoic acid. (R)-2,3-Dihydroxy-3-methylpentanoate <=> (S)-3-Methyl-2-oxopentanoic acid + H2O (R05070, EC 4.2.1.9). Catalysed by dihydroxy-acid dehydratase: Deba_0335.
10. (S)-3-Methyl-2-oxopentanoic acid <=> L-Isoleucine. L-Isoleucine + 2-Oxoglutarate <=> (S)-3-Methyl-2-oxopentanoic acid + L-Glutamate (R02199, EC 2.6.1.42). Catalysed by branched-chain amino acid aminotransferase: Deba_0847.

[Reaction sequence 2]
1. Oxaloacetate + Acetyl-CoA => Citrate. Citrate + CoA <=> Acetyl-CoA + H2O + Oxaloacetate (R00351, EC 2.3.3.1). Catalysed by citrate synthase: Deba_1491.
2. Citrate => Isocitrate. Citrate <=> cis-Aconitate + H2O (R01325, EC 4.2.1.3). Catalysed by aconitate hydratase: Deba_2192. Then: Isocitrate <=> cis-Aconitate + H2O (R01900, EC 4.2.1.3). Catalysed by aconitate hydratase: Deba_2192. Alternatively: Citrate <=> Isocitrate (R01324, EC 4.2.1.3). Catalysed by aconitate hydratase: Deba_2192.
3. Isocitrate => 2-Oxoglutarate. Isocitrate + NADP+ <=> Oxalosuccinate + NADPH + H+ (R01899, EC 1.1.1.42). Catalysed by isocitrate dehydrogenase: Deba_1275. Then: Oxalosuccinate <=> 2-Oxoglutarate + CO2 (R00268, EC 1.1.1.42). Catalysed by isocitrate dehydrogenase: Deba_1275. Alternatively: Isocitrate + NADP+ <=> 2-Oxoglutarate + CO2 + NADPH + H+ (R00267, EC 1.1.1.42). Catalysed by isocitrate dehydrogenase: Deba_1275.

[Reaction sequence 3]
1. L-Glutamate => N-Acetyl-L-glutamate. Acetyl-CoA + L-Glutamate <=> CoA + N-Acetyl-L-glutamate (R00259, EC 2.3.1.1). Catalysed by amino-acid N-acetyltransferase: Deba_2864; glutamate N-acetyltransferase / amino-acid N-acetyltransferase: Deba_2874.
2. N-Acetyl-L-glutamate => N-Acetyl-L-glutamate 5-phosphate. ATP + N-Acetyl-L-glutamate <=> ADP + N-Acetyl-L-glutamate 5-phosphate (R02649, EC 2.7.2.8). Catalysed by acetylglutamate kinase: Deba_1884.
3. N-Acetyl-L-glutamate 5-phosphate => N-Acetyl-L-glutamate 5-semialdehyde. N-Acetyl-L-glutamate 5-semialdehyde + Orthophosphate + NADP+ <=> N-Acetyl-L-glutamate 5-phosphate + NADPH + H+ (R03443, EC 1.2.1.38). Catalysed by N-acetyl-gamma-glutamyl-phosphate reductase: Deba_0821.
4. N-Acetyl-L-glutamate 5-semialdehyde => N-Acetylornithine. N-Acetylornithine + 2-Oxoglutarate <=> N-Acetyl-L-glutamate 5-semialdehyde + L-Glutamate (R02283, EC 2.6.1.11). Catalysed by acetylornithine/N-succinyldiaminopimelate aminotransferase: Deba_1883.
5. N-Acetylornithine => L-Ornithine. N-Acetylornithine + L-Glutamate <=> L-Ornithine + N-Acetyl-L-glutamate (R02282, EC 2.3.1.35). Catalysed by glutamate N-acetyltransferase / amino-acid N-acetyltransferase: Deba_2874.

[Reaction sequence 4]
1. 3-Methyl-2-oxobutanoic acid + Acetyl-CoA => alpha-Isopropylmalate. alpha-Isopropylmalate + CoA <=> Acetyl-CoA + 3-Methyl-2-oxobutanoic acid + H2O (R01213, EC 2.3.3.13). Catalysed by 2-isopropylmalate synthase: Deba_0753, Deba_0943.
2. alpha-Isopropylmalate => (2R,3S)-3-Isopropylmalate. alpha-Isopropylmalate <=> 2-Isopropylmaleate + H2O (R03968, EC 4.2.1.33). Catalysed by 3-isopropylmalate/(R)-2-methylmalate dehydratase large subunit: Deba_0339; 3-isopropylmalate/(R)-2-methylmalate dehydratase small subunit: Deba_0341. Then: (2R,3S)-3-Isopropylmalate <=> 2-Isopropylmaleate + H2O (R04001, EC 4.2.1.33). Catalysed by 3-isopropylmalate/(R)-2-methylmalate dehydratase large subunit: Deba_0339; 3-isopropylmalate/(R)-2-methylmalate dehydratase small subunit: Deba_0341.
3. (2R,3S)-3-Isopropylmalate => 4-Methyl-2-oxopentanoate. (2R,3S)-3-Isopropylmalate + NAD+ <=> (2S)-2-Isopropyl-3-oxosuccinate + NADH + H+ (R04426, EC 1.1.1.85). Catalysed by 3-isopropylmalate dehydrogenase: Deba_0342. Then: 4-Methyl-2-oxopentanoate + CO2 <=> (2S)-2-Isopropyl-3-oxosuccinate (R01652). Non-enzymatic.

[Reaction sequence 5]
1. L-Aspartate => 4-Phospho-L-aspartate. ATP + L-Aspartate <=> ADP + 4-Phospho-L-aspartate (R00480, EC 2.7.2.4). Catalysed by aspartate kinase: Deba_0944.
2. 4-Phospho-L-aspartate => L-Aspartate 4-semialdehyde. L-Aspartate 4-semialdehyde + Orthophosphate + NADP+ <=> 4-Phospho-L-aspartate + NADPH + H+ (R02291, EC 1.2.1.11). Catalysed by aspartate-semialdehyde dehydrogenase: Deba_0754.
3. L-Aspartate 4-semialdehyde => L-2,4-Diaminobutanoate. L-Glutamate + L-Aspartate 4-semialdehyde <=> 2-Oxoglutarate + L-2,4-Diaminobutanoate (R06977, EC 2.6.1.76). Catalysed by diaminobutyrate-2-oxoglutarate transaminase: Deba_1357.
4. L-2,4-Diaminobutanoate => N(gamma)-Acetyldiaminobutyrate. L-2,4-Diaminobutanoate + Acetyl-CoA <=> N(gamma)-Acetyldiaminobutyrate + CoA (R06978, EC 2.3.1.178). Catalysed by L-2,4-diaminobutyric acid acetyltransferase: Deba_1358.
5. N(gamma)-Acetyldiaminobutyrate => Ectoine. N(gamma)-Acetyldiaminobutyrate <=> H2O + Ectoine (R06979, EC 4.2.1.108). Catalysed by L-ectoine synthase: Deba_1356.

[Reaction sequence 6 (genes listed for only part of it)]
1. Pyruvate => (R)-2-Methylmalate. Reaction R07399. No gene is listed for this step.
2. (R)-2-Methylmalate => 2-Methylmaleate. (R)-2-Methylmalate <=> 2-Methylmaleate + H2O (R03896, EC 4.2.1.35). Catalysed by 3-isopropylmalate/(R)-2-methylmalate dehydratase large subunit: Deba_0339; 3-isopropylmalate/(R)-2-methylmalate dehydratase small subunit: Deba_0341.
3. 2-Methylmaleate => D-erythro-3-Methylmalate. 2-Methylmaleate + H2O <=> D-erythro-3-Methylmalate (R03898, EC 4.2.1.35). Catalysed by 3-isopropylmalate/(R)-2-methylmalate dehydratase large subunit: Deba_0339; 3-isopropylmalate/(R)-2-methylmalate dehydratase small subunit: Deba_0341.
4. D-erythro-3-Methylmalate => 2-Oxobutanoate. 2-Oxobutanoate + CO2 + NADH + H+ <=> D-erythro-3-Methylmalate + NAD+ (R00994, EC 1.1.1.85). Catalysed by 3-isopropylmalate dehydrogenase: Deba_0342.

[Further reactions]
Links 2-Oxoglutarate + L-Phenylalanine and L-Glutamate + Phenylpyruvate. L-Phenylalanine + 2-Oxoglutarate <=> Phenylpyruvate + L-Glutamate (R00694, EC 2.6.1.1). Catalysed by aspartate aminotransferase: Deba_1979; aspartate aminotransferase: Deba_1734.
Links 2-Oxoglutarate + L-Tyrosine and L-Glutamate + 3-(4-Hydroxyphenyl)pyruvate. L-Tyrosine + 2-Oxoglutarate <=> 3-(4-Hydroxyphenyl)pyruvate + L-Glutamate (R00734, EC 2.6.1.1). Catalysed by aspartate aminotransferase: Deba_1979; aspartate aminotransferase: Deba_1734.
2-Oxoglutarate => Succinyl-CoA. 2 Reduced ferredoxin + Succinyl-CoA + CO2 + 2 H+ <=> 2 Oxidized ferredoxin + 2-Oxoglutarate + CoA (R01197, EC 1.2.7.11, 1.2.7.3). Catalysed by 2-oxoglutarate/2-oxoacid ferredoxin oxidoreductase subunit alpha: Deba_1038, Deba_1953, Deba_2361, Deba_2851; 2-oxoglutarate/2-oxoacid ferredoxin oxidoreductase subunit beta: Deba_1037, Deba_1952, Deba_2362, Deba_2850; 2-oxoglutarate ferredoxin oxidoreductase subunit delta: Deba_1954, Deba_2360, Deba_2852; 2-oxoglutarate ferredoxin oxidoreductase subunit gamma: Deba_1951, Deba_2363, Deba_2849.
2-Oxoglutarate => Succinyl-CoA. 2-Oxoglutarate + CoA + NAD+ <=> Succinyl-CoA + CO2 + NADH + H+ (R08549, EC 1.2.1.105). Catalysed by dihydrolipoyl dehydrogenase: Deba_2198, Deba_2981.
2-Oxoadipate => Glutaryl-CoA. 2-Oxoadipate + CoA + NAD+ <=> Glutaryl-CoA + CO2 + NADH + H+ (R01933, EC 1.2.1.-). Catalysed by dihydrolipoyl dehydrogenase: Deba_2198, Deba_2981.
Pyruvate => Acetyl-CoA. Pyruvate + CoA + NAD+ <=> Acetyl-CoA + CO2 + NADH + H+ (R00209, EC 1.2.1.104). Catalysed by dihydrolipoyl dehydrogenase: Deba_2198, Deba_2981; pyruvate dehydrogenase E2 component (dihydrolipoyllysine-residue acetyltransferase): Deba_2980.
Pyruvate => Acetyl-CoA. 2 Reduced ferredoxin + Acetyl-CoA + CO2 + 2 H+ <=> 2 Oxidized ferredoxin + Pyruvate + CoA (R01196, EC 1.2.7.1, 1.2.7.11). Catalysed by pyruvate ferredoxin oxidoreductase alpha subunit: Deba_3202; pyruvate ferredoxin oxidoreductase beta subunit: Deba_3201; pyruvate ferredoxin oxidoreductase delta subunit: Deba_3203; pyruvate ferredoxin oxidoreductase gamma subunit: Deba_3204; 2-oxoglutarate/2-oxoacid ferredoxin oxidoreductase subunit alpha: Deba_1038, Deba_1953, Deba_2361, Deba_2851; 2-oxoglutarate/2-oxoacid ferredoxin oxidoreductase subunit beta: Deba_1037, Deba_1952, Deba_2362, Deba_2850.
(S)-2-Acetolactate => (R)-Acetoin. (S)-2-Acetolactate <=> (R)-Acetoin + CO2 (R02948, EC 4.1.1.5). Catalysed by acetolactate decarboxylase: Deba_0343.
3-Methyl-2-oxobutanoic acid => 2-Methylpropanoyl-CoA. 3-Methyl-2-oxobutanoic acid + CoA + NAD+ <=> 2-Methylpropanoyl-CoA + CO2 + NADH + H+ (R01210, EC 1.2.1.25). Catalysed by dihydrolipoyl dehydrogenase: Deba_2198, Deba_2981.
2-Oxobutanoate => Propanoyl-CoA. 2 Oxidized ferredoxin + 2-Oxobutanoate + CoA <=> 2 Reduced ferredoxin + Propanoyl-CoA + CO2 + 2 H+ (R01199, EC 1.2.7.1). Catalysed by pyruvate ferredoxin oxidoreductase alpha subunit: Deba_3202; pyruvate ferredoxin oxidoreductase beta subunit: Deba_3201; pyruvate ferredoxin oxidoreductase delta subunit: Deba_3203; pyruvate ferredoxin oxidoreductase gamma subunit: Deba_3204.
2-Oxobutanoate <=> (S)-2-Aminobutanoate. (S)-2-Aminobutanoate + 2-Oxoglutarate <=> 2-Oxobutanoate + L-Glutamate (R10991, EC 2.6.1.42). Catalysed by branched-chain amino acid aminotransferase: Deba_0847.
(S)-3-Methyl-2-oxopentanoic acid => (S)-2-Methylbutanoyl-CoA. (S)-3-Methyl-2-oxopentanoic acid + CoA + NAD+ <=> (S)-2-Methylbutanoyl-CoA + CO2 + NADH + H+ (R03171, EC 1.2.1.25). Catalysed by dihydrolipoyl dehydrogenase: Deba_2198, Deba_2981.
Oxaloacetate <=> L-Aspartate. L-Aspartate + 2-Oxoglutarate <=> Oxaloacetate + L-Glutamate (R00355, EC 2.6.1.1). Catalysed by aspartate aminotransferase: Deba_1979; aspartate aminotransferase: Deba_1734.
alpha-Isopropylmalate => (2R,3S)-3-Isopropylmalate. (2R,3S)-3-Isopropylmalate <=> alpha-Isopropylmalate (R10170, EC 4.2.1.33). Catalysed by 3-isopropylmalate/(R)-2-methylmalate dehydratase large subunit: Deba_0339; 3-isopropylmalate/(R)-2-methylmalate dehydratase small subunit: Deba_0341.
(2R,3S)-3-Isopropylmalate => 4-Methyl-2-oxopentanoate. (2R,3S)-3-Isopropylmalate + NAD+ <=> 4-Methyl-2-oxopentanoate + CO2 + NADH + H+ (R10052, EC 1.1.1.85). Catalysed by 3-isopropylmalate dehydrogenase: Deba_0342.
4-Methyl-2-oxopentanoate <=> L-Leucine. L-Leucine + 2-Oxoglutarate <=> 4-Methyl-2-oxopentanoate + L-Glutamate (R01090, EC 2.6.1.42). Catalysed by branched-chain amino acid aminotransferase: Deba_0847.
4-Methyl-2-oxopentanoate => 3-Methylbutanoyl-CoA. 4-Methyl-2-oxopentanoate + CoA + NAD+ <=> 3-Methylbutanoyl-CoA + CO2 + NADH + H+ (R01651, EC 1.2.1.25). Catalysed by dihydrolipoyl dehydrogenase: Deba_2198, Deba_2981.
2-(2'-Methylthio)ethylmalic acid <=> 3-(2'-Methylthio)ethylmalic acid (R08620, EC 4.2.1.170). Catalysed by 3-isopropylmalate/(R)-2-methylmalate dehydratase large subunit: Deba_0339.
Links 2-Oxo-5-methylthiopentanoic acid and Homomethionine. 2-Oxo-5-methylthiopentanoic acid + L-Amino acid <=> Homomethionine + 2-Oxo acid (R08622, EC 2.6.1.-). Catalysed by branched-chain amino acid aminotransferase: Deba_0847.
2-(3'-Methylthio)propylmalic acid <=> 3-(3'-Methylthio)propylmalic acid (R08624, EC 4.2.1.170). Catalysed by 3-isopropylmalate/(R)-2-methylmalate dehydratase large subunit: Deba_0339.
Links 2-Oxo-6-methylthiohexanoic acid and Dihomomethionine. 2-Oxo-6-methylthiohexanoic acid + L-Amino acid <=> Dihomomethionine + 2-Oxo acid (R08626, EC 2.6.1.-). Catalysed by branched-chain amino acid aminotransferase: Deba_0847.
2-(4'-Methylthio)butylmalic acid <=> 3-(4'-Methylthio)butylmalic acid (R08628, EC 4.2.1.170). Catalysed by 3-isopropylmalate/(R)-2-methylmalate dehydratase large subunit: Deba_0339.
2-(5'-Methylthio)pentylmalic acid <=> 3-(5'-Methylthio)pentylmalic acid (R08634, EC 4.2.1.170). Catalysed by 3-isopropylmalate/(R)-2-methylmalate dehydratase large subunit: Deba_0339.
2-(6'-Methylthio)hexylmalic acid <=> 3-(6'-Methylthio)hexylmalic acid (R08641, EC 4.2.1.170). Catalysed by 3-isopropylmalate/(R)-2-methylmalate dehydratase large subunit: Deba_0339.
2-(7'-Methylthio)heptylmalic acid <=> 3-(7'-Methylthio)heptylmalic acid (R08645, EC 4.2.1.170). Catalysed by 3-isopropylmalate/(R)-2-methylmalate dehydratase large subunit: Deba_0339.

This pathway is 2-Oxocarboxylic acid metabolism - Desulfarculus baarsii.
KEGG pathway dbr01210
Class: Pathway map

2-Oxocarboxylic acids, also called 2-oxo acids and alpha-keto acids, are the most elementary set of metabolites that includes pyruvate (2-oxopropanoate), 2-oxobutanoate, oxaloacetate (2-oxosuccinate) and 2-oxoglutarate. This diagram illustrates the architecture of chain extension and modification reaction modules for 2-oxocarboxylic acids. The chain extension module RM001 is a tricarboxylic pathway where acetyl-CoA derived carbon is used to extend the chain length by one. The chain modification modules RM002 (including RM032) and RM033, together with a reductive amination step (RC00006 or RC00036), generate basic and branched-chain amino acids, respectively. The modification module RM030 is used in the biosynthesis of glucosinolates, a class of plant secondary metabolites, for conversion to oxime followed by addition of thio-glucose moiety. Furthermore, the chain extension from 2-oxoadipate to 2-oxosuberate is followed by coenzyme B biosynthesis in methonogenic archaea.

[Modules complete in this genome]
Valine/isoleucine biosynthesis, pyruvate => valine / 2-oxobutanoate => isoleucine (M00019)
Ornithine biosynthesis, glutamate => ornithine (M00028)
Ectoine biosynthesis, aspartate => ectoine (M00033)
Citrate cycle, first carbon oxidation, oxaloacetate => 2-oxoglutarate (M00010)
Citrate cycle, second carbon oxidation, 2-oxoglutarate => oxaloacetate (M00011)
Leucine biosynthesis, 2-oxoisovalerate => 2-oxoisocaproate (M00432)
Pyruvate oxidation, pyruvate => acetyl-CoA (M00307)

[Related pathways]
Citrate cycle (TCA cycle); Arginine biosynthesis; Alanine, aspartate and glutamate metabolism; Glycine, serine and threonine metabolism; Cysteine and methionine metabolism; Valine, leucine and isoleucine biosynthesis; Lysine biosynthesis; Lysine degradation; Pyruvate metabolism; Propanoate metabolism; Methane metabolism
